Organism: Pseudomonas aeruginosa
Category: Metabolic
Propagated by homology from PW001277

Description
Phospholipids are membrane components in P. aeruginosa. All phospholipids contain sn-glycerol-3-phosphate esterified with fatty acids at the sn-1 and sn-2 positions. The reaction starts from a glycerone phosphate (dihydroxyacetone phosphate) produced in glycolysis. The glycerone phosphate is transformed into an sn-glycerol 3-phosphate (glycerol 3 phosphate) by NADPH-driven glycerol-3-phosphate dehydrogenase. sn-Glycerol 3-phosphate is transformed to a 1-acyl-sn-glycerol 3-phosphate (lysophosphatidic acid). This can be achieved by an sn-glycerol-3-phosphate acyltransferase that interacts either with a long-chain acyl-CoA or with an acyl-[acp]. The 1-acyl-sn-glycerol 3-phosphate is transformed into a 1,2-diacyl-sn-glycerol 3-phosphate (phosphatidic acid) through a 1-acylglycerol-3-phosphate O-acyltransferase. This compound is then converted into a CPD-diacylglycerol through a CTP phosphatidate cytididyltransferase. CPD-diacylglycerol can be transformed either into an L-1-phosphatidylserine or an L-1-phosphatidylglycerol-phosphate through a phosphatidylserine synthase or a phosphatidylglycerophosphate synthase, respectively. The L-1-phosphatidylserine transforms into L-1-phosphatidylethanolamine through a phosphatidylserine decarboxylase. On the other hand, L-1-phosphatidylglycerol-phosphate gets transformed into an L-1-phosphatidyl-glycerol through a phosphatidylglycerophosphatase. These 2 products combine to produce a cardiolipin and an ethanolamine. The L-1 phosphatidyl-glycerol can also interact with cardiolipin synthase resulting in a glycerol and a cardiolipin.

Proteins
Cardiolipin synthase A (clsA, B7V5T6); acyl-[acp]; Phosphatidylserine decarboxylase proenzyme (psd, A6VD70); Glycerol-3-phosphate acyltransferase (plsB, B7V2U0)

Metabolites
CDP-DG(16:0/16:0); CDP-DG(17:0cycw7/18:1(9Z)); CL(16:0/16:0/17:0cycw7/18:1(9Z)); Carbon dioxide; Coenzyme A; Cytidine monophosphate; Cytidine triphosphate; Dihydroxyacetone phosphate; Ethanolamine; Glycerol; Glycerol 3-phosphate; Hydrogen Ion; L-Serine; LPA(16:0/0:0); NADP; NADPH; PA(16:0/16:0); PE(16:0/16:0); PG(16:0/16:0); PG(17:0cycw7/18:1(9Z)); PGP(17:0cycw7/18:1(9Z)); PS(16:0/16:0); Palmityl-CoA; Phosphate; Pyrophosphate; Water; a holo-[acyl-carrier protein]

Reactions
1. Dihydroxyacetone phosphate + Hydrogen Ion + NADPH => NADP + Glycerol 3-phosphate; enzyme: glycerol-3-phosphate dehydrogenase (aerobic); EC 1.1.1.94
2. CDP-DG(17:0cycw7/18:1(9Z)) + Glycerol 3-phosphate => Cytidine monophosphate + PGP(17:0cycw7/18:1(9Z)) + Hydrogen Ion; EC 2.7.8.5
3. PGP(17:0cycw7/18:1(9Z)) + Water => Phosphate + PG(17:0cycw7/18:1(9Z)); enzyme: phosphatidylglycerophosphatase
4. PG(16:0/16:0) + PG(17:0cycw7/18:1(9Z)) => Glycerol + CL(16:0/16:0/17:0cycw7/18:1(9Z)); enzyme: cardiolipin synthase (clsA); EC 2.7.8.-
5. acyl-[acp] + Glycerol 3-phosphate => a holo-[acyl-carrier protein] + LPA(16:0/0:0); enzyme: Glycerol-3-phosphate acyltransferase (plsB); EC 2.3.1.15
6. LPA(16:0/0:0) + acyl-[acp] => a holo-[acyl-carrier protein] + PA(16:0/16:0); EC 2.3.1.51
7. Cytidine triphosphate + Hydrogen Ion + PA(16:0/16:0) => Pyrophosphate + CDP-DG(16:0/16:0)
8. L-Serine + CDP-DG(16:0/16:0) => Cytidine monophosphate + Hydrogen Ion + PS(16:0/16:0)
9. Hydrogen Ion + PS(16:0/16:0) => PE(16:0/16:0) + Carbon dioxide; enzyme: Phosphatidylserine decarboxylase proenzyme (psd)
10. PE(16:0/16:0) + PG(17:0cycw7/18:1(9Z)) => Ethanolamine + CL(16:0/16:0/17:0cycw7/18:1(9Z))
11. Palmityl-CoA + LPA(16:0/0:0) => Coenzyme A + PA(16:0/16:0)
12. Palmityl-CoA + Glycerol 3-phosphate => Coenzyme A + LPA(16:0/0:0); enzyme: Glycerol-3-phosphate acyltransferase (plsB)

Linked pathways
Glycolysis and Pyruvate Dehydrogenase (SMP0000807) via Dihydroxyacetone phosphate

Pathway: Phospholipid Biosynthesis CL(16:0/16:0/17:0cycw7/18:1(9Z)) (SMP0121604, PW122912)